Biosynthesis of cofactors - Ignatzschineria larvae
KEGG pathway ilv01240
Organism: Ignatzschineria larvae (Prokaryotes > Bacteria > other Gammaproteobacteria > Ignatzschineria)
Projected from a reference pathway through KEGG orthologs, so not all of it need apply to this organism.
Only part of this genome's gene assignments is listed here.
Class: Pathway map

C1-unit interconversion, prokaryotes (module M00140, complete in this genome)
(1) Tetrahydrofolate => 5,10-Methylenetetrahydrofolate. 5,10-Methylenetetrahydrofolate + Glycine + H2O <=> Tetrahydrofolate + L-Serine (R00945, EC 2.1.2.1). Catalysed by glycine hydroxymethyltransferase: glyA (WMO13_02935).
(2) 5,10-Methylenetetrahydrofolate <=> 5,10-Methenyltetrahydrofolate. 5,10-Methylenetetrahydrofolate + NADP+ <=> 5,10-Methenyltetrahydrofolate + NADPH (R01220, EC 1.5.1.5). Catalysed by methylenetetrahydrofolate dehydrogenase (NADP+) / methenyltetrahydrofolate cyclohydrolase: folD (WMO13_07590).
(3) 5,10-Methenyltetrahydrofolate <=> 10-Formyltetrahydrofolate. 5,10-Methenyltetrahydrofolate + H2O <=> 10-Formyltetrahydrofolate + H+ (R01655, EC 3.5.4.9). Catalysed by methylenetetrahydrofolate dehydrogenase (NADP+) / methenyltetrahydrofolate cyclohydrolase: folD.
(4) 10-Formyltetrahydrofolate => Tetrahydrofolate. Tetrahydrofolate + Formate + ATP <=> ADP + Orthophosphate + 10-Formyltetrahydrofolate (R00943, EC 6.3.4.3). Catalysed by formate--tetrahydrofolate ligase: WMO13_04870.

Coenzyme A biosynthesis, pantothenate => CoA (module M00120, complete in this genome)
(1) Pantothenate => D-4'-Phosphopantothenate. Reaction R03018.
(2) D-4'-Phosphopantothenate => (R)-4'-Phosphopantothenoyl-L-cysteine. CTP + D-4'-Phosphopantothenate + L-Cysteine <=> CMP + Diphosphate + (R)-4'-Phosphopantothenoyl-L-cysteine (R04231, EC 6.3.2.5). Catalysed by phosphopantothenoylcysteine decarboxylase / phosphopantothenate---cysteine ligase: coaBC (WMO13_01690).
(3) (R)-4'-Phosphopantothenoyl-L-cysteine => Pantetheine 4'-phosphate. (R)-4'-Phosphopantothenoyl-L-cysteine <=> Pantetheine 4'-phosphate + CO2 (R03269, EC 4.1.1.36). Catalysed by phosphopantothenoylcysteine decarboxylase / phosphopantothenate---cysteine ligase: coaBC.
(4) Pantetheine 4'-phosphate => Dephospho-CoA. ATP + Pantetheine 4'-phosphate <=> Diphosphate + Dephospho-CoA (R03035, EC 2.7.7.3). Catalysed by pantetheine-phosphate adenylyltransferase: coaD (WMO13_00720).
(5) Dephospho-CoA => CoA. ATP + Dephospho-CoA <=> ADP + CoA (R00130, EC 2.7.1.24). Catalysed by dephospho-CoA kinase: coaE (WMO13_03180).

Lipoic acid biosynthesis, plants and bacteria, octanoyl-ACP => dihydrolipoyl-E2/H (module M00881, complete in this genome)
(1) Octanoyl-[acp] => [Lipoyl-carrier protein E2]-N6-octanoyl-L-lysine. Octanoyl-[acp] + Lipoyl-carrier protein E2 <=> [Lipoyl-carrier protein E2]-N6-octanoyl-L-lysine + Acyl-carrier protein (R12427, EC 2.3.1.181). Catalysed by lipoyl(octanoyl) transferase: lipB (WMO13_07435).
(2) [Lipoyl-carrier protein E2]-N6-octanoyl-L-lysine => Enzyme N6-(dihydrolipoyl)lysine. [Lipoyl-carrier protein E2]-N6-octanoyl-L-lysine + [Fe-S] cluster scaffold protein carrying a [4Fe-4S]2+ cluster + 2 S-Adenosyl-L-methionine + 2 Reduced [2Fe-2S] ferredoxin + 8 H+ <=> Enzyme N6-(dihydrolipoyl)lysine + [Fe-S] cluster scaffold protein + 2 Hydrogen sulfide + 4 Fe2+ + 2 L-Methionine + 2 5'-Deoxyadenosine + 2 Oxidized [2Fe-2S] ferredoxin (R12423, EC 2.8.1.8). Catalysed by lipoyl synthase: lipA (WMO13_07230).
(3) From the substrate of step 1: Octanoyl-[acp] => [Glycine cleavage system H]-N6-octanoyl-L-lysine. Octanoyl-[acp] + Glycine cleavage system H <=> [Glycine cleavage system H]-N6-octanoyl-L-lysine + Acyl-carrier protein (R12428, EC 2.3.1.181). Catalysed by lipoyl(octanoyl) transferase: lipB.
(4) [Glycine cleavage system H]-N6-octanoyl-L-lysine => Dihydrolipoylprotein. [Glycine cleavage system H]-N6-octanoyl-L-lysine + [Fe-S] cluster scaffold protein carrying a [4Fe-4S]2+ cluster + 2 S-Adenosyl-L-methionine + 2 Reduced [2Fe-2S] ferredoxin + 8 H+ <=> Dihydrolipoylprotein + [Fe-S] cluster scaffold protein + 2 Hydrogen sulfide + 4 Fe2+ + 2 L-Methionine + 2 5'-Deoxyadenosine + 2 Oxidized [2Fe-2S] ferredoxin (R12424, EC 2.8.1.8). Catalysed by lipoyl synthase: lipA.

Biotin biosynthesis, pimeloyl-ACP/CoA => biotin (module M00123, complete in this genome)
(1) Pimeloyl-[acyl-carrier protein] => 8-Amino-7-oxononanoate. Reaction R10124.
(2) New starting compound: Pimeloyl-CoA => 8-Amino-7-oxononanoate. Reaction R03210.
(3) 8-Amino-7-oxononanoate => 7,8-Diaminononanoate. S-Adenosyl-L-methionine + 8-Amino-7-oxononanoate <=> S-Adenosyl-4-methylthio-2-oxobutanoate + 7,8-Diaminononanoate (R03231, EC 2.6.1.62). Catalysed by adenosylmethionine---8-amino-7-oxononanoate aminotransferase: bioA (WMO13_05065).
(4) 7,8-Diaminononanoate => Dethiobiotin. ATP + 7,8-Diaminononanoate + CO2 <=> ADP + Orthophosphate + Dethiobiotin (R03182, EC 6.3.3.3). Catalysed by dethiobiotin synthetase: bioD (WMO13_05050).
(5) Dethiobiotin => Biotin. Dethiobiotin + Sulfur donor + 2 S-Adenosyl-L-methionine + 2 e- + 2 H+ <=> Biotin + 2 L-Methionine + 2 5'-Deoxyadenosine (R01078, EC 2.8.1.6). Catalysed by biotin synthase: bioB (WMO13_06945).

Adenine ribonucleotide biosynthesis, IMP => ADP,ATP (module M00049, complete in this genome)
(1) IMP => N6-(1,2-Dicarboxyethyl)-AMP. Reaction R01135.
(2) N6-(1,2-Dicarboxyethyl)-AMP => AMP. N6-(1,2-Dicarboxyethyl)-AMP <=> Fumarate + AMP (R01083, EC 4.3.2.2). Catalysed by adenylosuccinate lyase: purB (WMO13_07005).
(3) AMP => ADP. Reaction R00127 or R00333.
(4) ADP => ATP. ATP + NDP <=> ADP + Nucleoside triphosphate (R00331, EC 2.7.4.6). Catalysed by nucleoside-diphosphate kinase: ndk (WMO13_01380).

Glutathione biosynthesis, glutamate => glutathione (module M00118, complete in this genome)
(1) L-Glutamate => gamma-L-Glutamyl-L-cysteine. ATP + L-Glutamate + L-Cysteine <=> ADP + Orthophosphate + gamma-L-Glutamyl-L-cysteine (R00894, EC 6.3.2.2). Catalysed by glutamate---cysteine ligase: gshA (WMO13_04725).
(2) gamma-L-Glutamyl-L-cysteine => Glutathione. ATP + gamma-L-Glutamyl-L-cysteine + Glycine <=> ADP + Orthophosphate + Glutathione (R00497, EC 6.3.2.3). Catalysed by glutathione synthase: gshB (WMO13_02725).

Heme biosynthesis, plants and bacteria, glutamate => heme (module M00121, partly present)
(1) L-Glutamate => L-Glutamyl-tRNA(Glu). tRNA(Glu) + L-Glutamate + ATP <=> L-Glutamyl-tRNA(Glu) + Diphosphate + AMP (R05578, EC 6.1.1.17). Catalysed by glutamyl-tRNA synthetase: gltX (WMO13_08635).
(2) L-Glutamyl-tRNA(Glu) => (S)-4-Amino-5-oxopentanoate. L-Glutamyl-tRNA(Glu) + NADPH + H+ <=> (S)-4-Amino-5-oxopentanoate + tRNA(Glu) + NADP+ (R04109, EC 1.2.1.70). Catalysed by glutamyl-tRNA reductase: hemA (WMO13_10500).
(3) (S)-4-Amino-5-oxopentanoate => 5-Aminolevulinate. 5-Aminolevulinate <=> (S)-4-Amino-5-oxopentanoate (R02272, EC 5.4.3.8). Catalysed by glutamate-1-semialdehyde 2,1-aminomutase: hemL (WMO13_02300).
(4) 5-Aminolevulinate => Porphobilinogen. 2 5-Aminolevulinate <=> Porphobilinogen + 2 H2O (R00036, EC 4.2.1.24). Catalysed by porphobilinogen synthase: hemB (WMO13_07905).
(5) Porphobilinogen => Hydroxymethylbilane. 4 Porphobilinogen + H2O <=> Hydroxymethylbilane + 4 Ammonia (R00084, EC 2.5.1.61). Catalysed by hydroxymethylbilane synthase: hemC (WMO13_09085).
(6) Hydroxymethylbilane => Uroporphyrinogen III. Reaction R03165.
(7) Uroporphyrinogen III => Coproporphyrinogen III. Uroporphyrinogen III <=> Coproporphyrinogen III + 4 CO2 (R03197, EC 4.1.1.37). Catalysed by uroporphyrinogen decarboxylase: hemE (WMO13_00410).
(8) Coproporphyrinogen III => Protoporphyrinogen IX. Coproporphyrinogen III + 2 S-Adenosyl-L-methionine <=> Protoporphyrinogen IX + 2 CO2 + 2 L-Methionine + 2 5'-Deoxyadenosine (R06895, EC 1.3.98.3). Catalysed by oxygen-independent coproporphyrinogen III oxidase: hemN (WMO13_09510).
(9) Protoporphyrinogen IX => Protoporphyrin. Protoporphyrinogen IX + 3 Acceptor <=> Protoporphyrin + 3 Reduced acceptor (R12605, EC 1.3.99.-). Catalysed by protoporphyrinogen IX oxidase: hemJ (WMO13_05660).
(10) Protoporphyrin => Heme. Protoporphyrin + Fe2+ <=> Heme + 2 H+ (R00310, EC 4.98.1.1). Catalysed by protoporphyrin/coproporphyrin ferrochelatase: hemH (WMO13_03270).

Tetrahydrofolate biosynthesis, mediated by ribA and trpF, GTP => THF (module M00840, partly present)
(1) GTP => 2,5-Diamino-6-(5-phospho-D-ribosylamino)pyrimidin-4(3H)-one. GTP + 4 H2O <=> Formate + 2,5-Diamino-6-(5-phospho-D-ribosylamino)pyrimidin-4(3H)-one + 2 Orthophosphate (R00425, EC 3.5.4.25). Catalysed by 3,4-dihydroxy 2-butanone 4-phosphate synthase / GTP cyclohydrolase II: ribB (WMO13_05000).
(2) 2,5-Diamino-6-(5-phospho-D-ribosylamino)pyrimidin-4(3H)-one => Dihydroneopterin phosphate. Reaction R11072.
(3) Dihydroneopterin phosphate => 7,8-Dihydroneopterin. Reaction R04621.
(4) 7,8-Dihydroneopterin => 6-(Hydroxymethyl)-7,8-dihydropterin. 7,8-Dihydroneopterin <=> Glycolaldehyde + 6-(Hydroxymethyl)-7,8-dihydropterin (R03504, EC 4.1.2.25). Catalysed by 7,8-dihydroneopterin aldolase/epimerase/oxygenase: folB (WMO13_10310).
(5) 6-(Hydroxymethyl)-7,8-dihydropterin => 6-Hydroxymethyl-7,8-dihydropterin diphosphate. ATP + 6-(Hydroxymethyl)-7,8-dihydropterin <=> AMP + 6-Hydroxymethyl-7,8-dihydropterin diphosphate (R03503, EC 2.7.6.3). Catalysed by 2-amino-4-hydroxy-6-hydroxymethyldihydropteridine diphosphokinase: folK (WMO13_09710).
(6) From the product of step 4: 6-(Hydroxymethyl)-7,8-dihydropterin => Dihydropteroate. 6-(Hydroxymethyl)-7,8-dihydropterin + 4-Aminobenzoate <=> Dihydropteroate + H2O (R03066, EC 2.5.1.15). Catalysed by dihydropteroate synthase: folP (WMO13_08920).
(7) From the product of step 5: 6-Hydroxymethyl-7,8-dihydropterin diphosphate => Dihydropteroate. 6-Hydroxymethyl-7,8-dihydropterin diphosphate + 4-Aminobenzoate <=> Diphosphate + Dihydropteroate (R03067, EC 2.5.1.15). Catalysed by dihydropteroate synthase: folP.
(8) Dihydropteroate => Dihydrofolate. ATP + Dihydropteroate + L-Glutamate <=> ADP + Orthophosphate + Dihydrofolate (R02237, EC 6.3.2.12, 6.3.2.17). Catalysed by dihydrofolate synthase / folylpolyglutamate synthase: folC (WMO13_02795).
(9) Dihydrofolate <=> Tetrahydrofolate. Tetrahydrofolate + NAD+ <=> Dihydrofolate + NADH + H+ (R00936, EC 1.5.1.3). Catalysed by dihydrofolate reductase: folA (WMO13_05895). Alternatively: Tetrahydrofolate + NADP+ <=> Dihydrofolate + NADPH + H+ (R00939, EC 1.5.1.3). Catalysed by dihydrofolate reductase: folA.

Ubiquinone biosynthesis, prokaryotes, chorismate (+ polyprenyl-PP) => ubiquinol (module M00117, partly present)
(1) Chorismate <=> 4-Hydroxybenzoate. Reaction R01302.
(2) 4-Hydroxybenzoate + all-trans-Polyprenyl diphosphate => 4-Hydroxy-3-polyprenylbenzoate. all-trans-Polyprenyl diphosphate + 4-Hydroxybenzoate <=> 4-Hydroxy-3-polyprenylbenzoate + Diphosphate (R05000, EC 2.5.1.39). Catalysed by 4-hydroxybenzoate polyprenyltransferase: ubiA (WMO13_09360).
(3) 4-Hydroxy-3-polyprenylbenzoate => 2-Polyprenylphenol. 2-Polyprenylphenol + CO2 <=> 4-Hydroxy-3-polyprenylbenzoate (R04985, EC 4.1.1.98). Catalysed by 4-hydroxy-3-polyprenylbenzoate decarboxylase: ubiD (WMO13_10490).
(4) 2-Polyprenylphenol => 2-Polyprenyl-6-hydroxyphenol. Reaction R08768.
(5) 2-Polyprenyl-6-hydroxyphenol => 2-Polyprenyl-6-methoxyphenol. 2-Polyprenyl-6-hydroxyphenol + S-Adenosyl-L-methionine <=> 2-Polyprenyl-6-methoxyphenol + S-Adenosyl-L-homocysteine (R08769, EC 2.1.1.222). Catalysed by 2-polyprenyl-6-hydroxyphenyl methylase / 3-demethylubiquinone-9 3-methyltransferase: ubiG (WMO13_02780).
(6) 2-Polyprenyl-6-methoxyphenol => 2-Methoxy-6-all-trans-polyprenyl-1,4-benzoquinol. 2-Polyprenyl-6-methoxyphenol + Oxygen <=> 2-Methoxy-6-all-trans-polyprenyl-1,4-benzoquinol + H2O (R12658, EC 1.14.13.-). Catalysed by 2-octaprenyl-6-methoxyphenol hydroxylase: WMO13_08380.
(7) 2-Methoxy-6-all-trans-polyprenyl-1,4-benzoquinol => 5-Methoxy-2-methyl-3-(all-trans-polyprenyl)benzene-1,4-diol. S-Adenosyl-L-methionine + 2-Methoxy-6-all-trans-polyprenyl-1,4-benzoquinol <=> S-Adenosyl-L-homocysteine + 5-Methoxy-2-methyl-3-(all-trans-polyprenyl)benzene-1,4-diol (R09737, EC 2.1.1.201). Catalysed by demethylmenaquinone methyltransferase / 2-methoxy-6-polyprenyl-1,4-benzoquinol methylase: ubiE (WMO13_01655).
(8) 5-Methoxy-2-methyl-3-(all-trans-polyprenyl)benzene-1,4-diol => 3-Demethylubiquinol. Reaction R12067.
(9) 3-Demethylubiquinol => Ubiquinol. S-Adenosyl-L-methionine + 3-Demethylubiquinol <=> S-Adenosyl-L-homocysteine + Ubiquinol (R12657, EC 2.1.1.64). Catalysed by 2-polyprenyl-6-hydroxyphenyl methylase / 3-demethylubiquinone-9 3-methyltransferase: ubiG.

Pimeloyl-ACP biosynthesis, BioC-BioH pathway, malonyl-ACP => pimeloyl-ACP (module M00572, partly present)
(1) Malonyl-[acyl-carrier protein] => Malonyl-[acp] methyl ester. Reaction R09543.
(2) Malonyl-[acp] methyl ester => 3-Ketoglutaryl-[acp] methyl ester. Malonyl-[acp] methyl ester + Malonyl-[acyl-carrier protein] <=> 3-Ketoglutaryl-[acp] methyl ester + CO2 + Acyl-carrier protein (R10115, EC 2.3.1.179, 2.3.1.41). Catalysed by 3-oxoacyl-[acyl-carrier-protein] synthase I: fabB (WMO13_02340); 3-oxoacyl-[acyl-carrier-protein] synthase II: fabF (WMO13_03200).
(3) 3-Ketoglutaryl-[acp] methyl ester => 3-Hydroxyglutaryl-[acp] methyl ester. 3-Ketoglutaryl-[acp] methyl ester + NADPH + H+ <=> 3-Hydroxyglutaryl-[acp] methyl ester + NADP+ (R10116, EC 1.1.1.100). Catalysed by 3-oxoacyl-[acyl-carrier protein] reductase: fabG (WMO13_03190).
(4) 3-Hydroxyglutaryl-[acp] methyl ester => Enoylglutaryl-[acp] methyl ester. 3-Hydroxyglutaryl-[acp] methyl ester <=> Enoylglutaryl-[acp] methyl ester + H2O (R10117, EC 4.2.1.59). Catalysed by 3-hydroxyacyl-[acyl-carrier-protein] dehydratase: fabZ (WMO13_02075).
(5) Enoylglutaryl-[acp] methyl ester => Glutaryl-[acp] methyl ester. Reaction R10118.
(6) Glutaryl-[acp] methyl ester => 3-Ketopimeloyl-[acp] methyl ester. Glutaryl-[acp] methyl ester + Malonyl-[acyl-carrier protein] <=> 3-Ketopimeloyl-[acp] methyl ester + CO2 + Acyl-carrier protein (R10119, EC 2.3.1.179, 2.3.1.41). Catalysed by 3-oxoacyl-[acyl-carrier-protein] synthase I: fabB; 3-oxoacyl-[acyl-carrier-protein] synthase II: fabF.
(7) 3-Ketopimeloyl-[acp] methyl ester => 3-Hydroxypimeloyl-[acp] methyl ester. 3-Ketopimeloyl-[acp] methyl ester + NADPH + H+ <=> 3-Hydroxypimeloyl-[acp] methyl ester + NADP+ (R10120, EC 1.1.1.100). Catalysed by 3-oxoacyl-[acyl-carrier protein] reductase: fabG.
(8) 3-Hydroxypimeloyl-[acp] methyl ester => Enoylpimeloyl-[acp] methyl ester. 3-Hydroxypimeloyl-[acp] methyl ester <=> Enoylpimeloyl-[acp] methyl ester + H2O (R10121, EC 4.2.1.59). Catalysed by 3-hydroxyacyl-[acyl-carrier-protein] dehydratase: fabZ.
(9) Enoylpimeloyl-[acp] methyl ester => Pimeloyl-[acyl-carrier protein] methyl ester. Reaction R10122.
(10) Pimeloyl-[acyl-carrier protein] methyl ester => Pimeloyl-[acyl-carrier protein]. Reaction R09725.

De novo pyrimidine biosynthesis, glutamine (+ PRPP) => UMP (module M00051, partly present)
(1) L-Glutamine => Carbamoyl phosphate. Reaction R00575.
(2) Carbamoyl phosphate => N-Carbamoyl-L-aspartate. Reaction R01397.
(3) N-Carbamoyl-L-aspartate => (S)-Dihydroorotate. Reaction R01993.
(4) (S)-Dihydroorotate => Orotate. (S)-Dihydroorotate + Quinone <=> Orotate + Hydroquinone (R01868, EC 1.3.5.2). Catalysed by dihydroorotate dehydrogenase: WMO13_09955.
(5) Orotate + 5-Phospho-alpha-D-ribose 1-diphosphate => Orotidine 5'-phosphate. Orotidine 5'-phosphate + Diphosphate <=> Orotate + 5-Phospho-alpha-D-ribose 1-diphosphate (R01870, EC 2.4.2.10). Catalysed by orotate phosphoribosyltransferase: pyrE (WMO13_09765).
(6) Orotidine 5'-phosphate => UMP. Orotidine 5'-phosphate <=> UMP + CO2 (R00965, EC 4.1.1.23). Catalysed by orotidine-5'-phosphate decarboxylase: pyrF (WMO13_09770).

Pyrimidine ribonucleotide biosynthesis, UMP => UDP/UTP,CDP/CTP (module M00052, partly present)
(1) UMP <=> UDP. ATP + UMP <=> ADP + UDP (R00158, EC 2.7.4.22). Catalysed by uridylate kinase: pyrH (WMO13_02030).
(2) UDP <=> UTP. ATP + UDP <=> ADP + UTP (R00156, EC 2.7.4.6). Catalysed by nucleoside-diphosphate kinase: ndk.
(3) UTP => CTP. Reaction R00571 or R00573.
(4) CTP <=> CDP. ATP + CDP <=> ADP + CTP (R00570, EC 2.7.4.6). Catalysed by nucleoside-diphosphate kinase: ndk.

Thiamine biosynthesis, archaea, AIR (+ NAD+) => TMP/TPP (module M00896, partly present)
(1) Glycine + NAD+ => ADP-5-ethyl-4-methylthiazole-2-carboxylate. Reaction R12026.
(2) ADP-5-ethyl-4-methylthiazole-2-carboxylate => 2-(2-Carboxy-4-methylthiazol-5-yl)ethyl phosphate. Reaction R10711.
(3) New starting compound: Aminoimidazole ribotide => 4-Amino-2-methyl-5-(phosphooxymethyl)pyrimidine. Aminoimidazole ribotide + S-Adenosyl-L-methionine <=> 4-Amino-2-methyl-5-(phosphooxymethyl)pyrimidine + 5'-Deoxyadenosine + L-Methionine + Formate + CO (R03472, EC 4.1.99.17). Catalysed by phosphomethylpyrimidine synthase: thiC (WMO13_07820).
(4) 4-Amino-2-methyl-5-(phosphooxymethyl)pyrimidine => 4-Amino-5-hydroxymethyl-2-methylpyrimidine diphosphate. ATP + 4-Amino-2-methyl-5-(phosphooxymethyl)pyrimidine <=> ADP + 4-Amino-5-hydroxymethyl-2-methylpyrimidine diphosphate (R04509, EC 2.7.4.7). Catalysed by hydroxymethylpyrimidine/phosphomethylpyrimidine kinase: thiD (WMO13_04460).
(5) 4-Amino-5-hydroxymethyl-2-methylpyrimidine diphosphate + 2-(2-Carboxy-4-methylthiazol-5-yl)ethyl phosphate => Thiamin monophosphate. 4-Amino-5-hydroxymethyl-2-methylpyrimidine diphosphate + 2-(2-Carboxy-4-methylthiazol-5-yl)ethyl phosphate <=> Thiamin monophosphate + Diphosphate + CO2 (R10712, EC 2.5.1.3). Catalysed by thiamine-phosphate pyrophosphorylase: thiE (WMO13_04455).
(6) Thiamin monophosphate => Thiamin diphosphate. Reaction R00617.

Further reactions
2,5-Diamino-6-(5-phospho-D-ribosylamino)pyrimidin-4(3H)-one => 5-Amino-6-(5'-phosphoribosylamino)uracil. 2,5-Diamino-6-(5-phospho-D-ribosylamino)pyrimidin-4(3H)-one + H2O <=> 5-Amino-6-(5'-phosphoribosylamino)uracil + Ammonia (R03459, EC 3.5.4.26). Catalysed by diaminohydroxyphosphoribosylaminopyrimidine deaminase / 5-amino-6-(5-phosphoribosylamino)uracil reductase: ribD (WMO13_05010).
5-Amino-6-(5'-phosphoribosylamino)uracil => 5-Amino-6-(5'-phospho-D-ribitylamino)uracil. 5-Amino-6-(5'-phospho-D-ribitylamino)uracil + NADP+ <=> 5-Amino-6-(5'-phosphoribosylamino)uracil + NADPH + H+ (R03458, EC 1.1.1.193). Catalysed by diaminohydroxyphosphoribosylaminopyrimidine deaminase / 5-amino-6-(5-phosphoribosylamino)uracil reductase: ribD.
D-Ribulose 5-phosphate => L-3,4-Dihydroxybutan-2-one 4-phosphate. D-Ribulose 5-phosphate <=> L-3,4-Dihydroxybutan-2-one 4-phosphate + Formate (R07281, EC 4.1.99.12). Catalysed by 3,4-dihydroxy 2-butanone 4-phosphate synthase / GTP cyclohydrolase II: ribB.
5-Amino-6-(1-D-ribitylamino)uracil + L-3,4-Dihydroxybutan-2-one 4-phosphate => 6,7-Dimethyl-8-(D-ribityl)lumazine. 5-Amino-6-(1-D-ribitylamino)uracil + L-3,4-Dihydroxybutan-2-one 4-phosphate <=> 6,7-Dimethyl-8-(D-ribityl)lumazine + 2 H2O + Orthophosphate (R04457, EC 2.5.1.78). Catalysed by 6,7-dimethyl-8-ribityllumazine synthase: ribE (WMO13_04995).
2-[(2R,5Z)-2-Carboxy-4-methylthiazol-5(2H)-ylidene]ethyl phosphate <=> 2-(2-Carboxy-4-methylthiazol-5-yl)ethyl phosphate (R09977, EC 5.3.99.10). Catalysed by thiazole tautomerase (transcriptional regulator TenI): WMO13_08495.
Demethylmenaquinol => Menaquinol. Demethylmenaquinol + S-Adenosyl-L-methionine <=> Menaquinol + S-Adenosyl-L-homocysteine (R09736, EC 2.1.1.163). Catalysed by demethylmenaquinone methyltransferase / 2-methoxy-6-polyprenyl-1,4-benzoquinol methylase: ubiE.
Coproporphyrin III => Fe-coproporphyrin III. Fe-coproporphyrin III + 2 H+ <=> Coproporphyrin III + Fe2+ (R11329, EC 4.99.1.9). Catalysed by protoporphyrin/coproporphyrin ferrochelatase: hemH.
Deamino-NAD+ => NAD+. ATP + Deamino-NAD+ + Ammonia <=> AMP + Diphosphate + NAD+ (R00189, EC 6.3.1.5). Catalysed by NAD+ synthase: nadE (WMO13_03840).
D-Glucose 1-phosphate => UDP-glucose. UTP + D-Glucose 1-phosphate <=> Diphosphate + UDP-glucose (R00289, EC 2.7.7.9). Catalysed by UTP--glucose-1-phosphate uridylyltransferase: galU (WMO13_07120).
2-Oxo-3-hydroxy-4-phosphobutanoate <=> O-Phospho-4-hydroxy-L-threonine. O-Phospho-4-hydroxy-L-threonine + 2-Oxoglutarate <=> 2-Oxo-3-hydroxy-4-phosphobutanoate + L-Glutamate (R05085, EC 2.6.1.52). Catalysed by phosphoserine aminotransferase: serC (WMO13_04745).
3-Methyl-2-oxobutanoic acid => 2-Dehydropantoate. 5,10-Methylenetetrahydrofolate + 3-Methyl-2-oxobutanoic acid + H2O <=> Tetrahydrofolate + 2-Dehydropantoate (R01226, EC 2.1.2.11). Catalysed by 3-methyl-2-oxobutanoate hydroxymethyltransferase: panB (WMO13_03965).
(R)-Pantoate + beta-Alanine => Pantothenate. ATP + (R)-Pantoate + beta-Alanine <=> AMP + Diphosphate + Pantothenate (R02473, EC 6.3.2.1). Catalysed by pantoate--beta-alanine ligase: panC (WMO13_03970).
GTP => (8S)-3',8-Cyclo-7,8-dihydroguanosine 5'-triphosphate. GTP + S-Adenosyl-L-methionine + Reduced acceptor <=> (8S)-3',8-Cyclo-7,8-dihydroguanosine 5'-triphosphate + 5'-Deoxyadenosine + L-Methionine + Acceptor (R09394, EC 4.1.99.22). Catalysed by GTP 3',8-cyclase: moaA (WMO13_08700).
(8S)-3',8-Cyclo-7,8-dihydroguanosine 5'-triphosphate => Precursor Z. (8S)-3',8-Cyclo-7,8-dihydroguanosine 5'-triphosphate + H2O <=> Precursor Z + Diphosphate (R11372, EC 4.6.1.17). Catalysed by cyclic pyranopterin monophosphate synthase: moaC (WMO13_08345).
Molybdopterin => Adenylated molybdopterin. ATP + Molybdopterin <=> Diphosphate + Adenylated molybdopterin (R09726, EC 2.7.7.75). Catalysed by molybdopterin adenylyltransferase: mog (WMO13_00325).
8-Amino-7-(carboxyamino)nonanoate => Dethiobiotin. 8-Amino-7-(carboxyamino)nonanoate + ATP <=> Dethiobiotin + ADP + Orthophosphate (R12934, EC 6.3.3.3). Catalysed by dethiobiotin synthetase: bioD.
D-Ribose 5-phosphate + D-Glyceraldehyde 3-phosphate + L-Glutamine => Pyridoxal phosphate. D-Ribose 5-phosphate + D-Glyceraldehyde 3-phosphate + L-Glutamine <=> Pyridoxal phosphate + L-Glutamate + 3 H2O + Orthophosphate (R10089, EC 4.3.3.6). Catalysed by pyridoxal 5'-phosphate synthase pdxS subunit: pdxS (WMO13_03880).
Heme => Heme O. Heme + H2O + trans,trans-Farnesyl diphosphate <=> Heme O + Diphosphate (R07411, EC 2.5.1.141). Catalysed by heme o synthase: cyoE (WMO13_08965).
GTP => 7,8-Dihydroneopterin 3'-triphosphate. GTP + H2O <=> 7,8-Dihydroneopterin 3'-triphosphate + Formate (R00424, EC 3.5.4.16). Catalysed by GTP cyclohydrolase IB: folE2 (WMO13_02360).
4-Methyl-5-(2-phosphooxyethyl)thiazole + 4-Amino-5-hydroxymethyl-2-methylpyrimidine diphosphate => Thiamin monophosphate. 4-Amino-5-hydroxymethyl-2-methylpyrimidine diphosphate + 4-Methyl-5-(2-phosphooxyethyl)thiazole <=> Diphosphate + Thiamin monophosphate (R03223, EC 2.5.1.3). Catalysed by thiamine-phosphate pyrophosphorylase: thiE.
Dihydrofolate <=> Folate. Dihydrofolate + NAD+ <=> Folate + NADH + H+ (R02235, EC 1.5.1.3). Catalysed by dihydrofolate reductase: folA.
Folate => Tetrahydrofolate. Tetrahydrofolate + 2 NAD+ <=> Folate + 2 NADH + 2 H+ (R00937, EC 1.5.1.3). Catalysed by dihydrofolate reductase: folA.
Tetrahydrofolate <=> THF-L-glutamate. ATP + Tetrahydrofolate + L-Glutamate <=> ADP + Orthophosphate + THF-L-glutamate (R00942, EC 6.3.2.17). Catalysed by dihydrofolate synthase / folylpolyglutamate synthase: folC.
Folate => Tetrahydrofolate. Tetrahydrofolate + 2 NADP+ <=> Folate + 2 NADPH + 2 H+ (R00940, EC 1.5.1.3). Catalysed by dihydrofolate reductase: folA.
Dihydrofolate <=> Folate. Dihydrofolate + NADP+ <=> Folate + NADPH + H+ (R02236, EC 1.5.1.3). Catalysed by dihydrofolate reductase: folA.
4-Amino-5-hydroxymethyl-2-methylpyrimidine => 4-Amino-2-methyl-5-(phosphooxymethyl)pyrimidine. ATP + 4-Amino-5-hydroxymethyl-2-methylpyrimidine <=> ADP + 4-Amino-2-methyl-5-(phosphooxymethyl)pyrimidine (R03471, EC 2.7.1.49). Catalysed by hydroxymethylpyrimidine/phosphomethylpyrimidine kinase: thiD.
5-(2-Hydroxyethyl)-4-methylthiazole => 4-Methyl-5-(2-phosphooxyethyl)thiazole. ATP + 5-(2-Hydroxyethyl)-4-methylthiazole <=> ADP + 4-Methyl-5-(2-phosphooxyethyl)thiazole (R04448, EC 2.7.1.50). Catalysed by hydroxyethylthiazole kinase: thiM (WMO13_04450).
Enzyme N6-(dihydrolipoyl)lysine <=> Enzyme N6-(lipoyl)lysine. Enzyme N6-(dihydrolipoyl)lysine + NAD+ <=> Enzyme N6-(lipoyl)lysine + NADH + H+ (R07618, EC 1.8.1.4). Catalysed by dihydrolipoyl dehydrogenase: lpdA (WMO13_00980), lpdA (WMO13_08680).
Pyridoxal <=> Pyridoxal phosphate. ATP + Pyridoxal <=> ADP + Pyridoxal phosphate (R00174, EC 2.7.1.35). Catalysed by pyridoxine kinase: thiD (WMO13_07695).
L-Methionine => S-Adenosyl-L-methionine. Orthophosphate + Diphosphate + S-Adenosyl-L-methionine <=> ATP + L-Methionine + H2O (R00177, EC 2.5.1.6). Catalysed by S-adenosylmethionine synthetase: metK (WMO13_06100).
Pyridoxine <=> Pyridoxine phosphate. ATP + Pyridoxine <=> ADP + Pyridoxine phosphate (R01909, EC 2.7.1.35). Catalysed by pyridoxine kinase: thiD.
Octanoic acid => [Lipoyl-carrier protein E2]-N6-octanoyl-L-lysine. ATP + Octanoic acid + Lipoyl-carrier protein E2 <=> [Lipoyl-carrier protein E2]-N6-octanoyl-L-lysine + AMP + Diphosphate (R12429, EC 6.3.1.20). Catalysed by lipoate---protein ligase: WMO13_05200.
7,8-Dihydrobiopterin => Tetrahydrobiopterin. Tetrahydrobiopterin + NADP+ <=> 7,8-Dihydrobiopterin + NADPH + H+ (R11765, EC 1.5.1.3). Catalysed by dihydrofolate reductase: folA.
THF-polyglutamate <=> THF-polyglutamate. ATP + THF-polyglutamate(n) + L-Glutamate <=> ADP + Orthophosphate + THF-polyglutamate(n+1) (R04241, EC 6.3.2.17). Catalysed by dihydrofolate synthase / folylpolyglutamate synthase: folC.

Modules complete in this genome
Adenine ribonucleotide biosynthesis, IMP => ADP,ATP (M00049)
C1-unit interconversion, prokaryotes (M00140)
Glutathione biosynthesis, glutamate => glutathione (M00118)
Coenzyme A biosynthesis, pantothenate => CoA (M00120)
Biotin biosynthesis, pimeloyl-ACP/CoA => biotin (M00123)
Lipoic acid biosynthesis, plants and bacteria, octanoyl-ACP => dihydrolipoyl-E2/H (M00881)
